NAD Metabolism in Saccharomyces cerevisiae S288C
Subsystem of cerevisiaeMod1accoa (notblank/Sacaromises-B-and-C), a genome-scale metabolic model of Saccharomyces cerevisiae S288C. It holds 4 reactions and 2 genes.
The model file names no subsystems; reactions are grouped by the subsystem or pathway that their identifiers have in BiGG, VMH, KEGG or MetaCyc, so a group may be only a fragment of its pathway.

reaction | equation | compartment | EC | gene rule | PMID
NMNATm: Nicotinamide nucleotide adenylyltransferase  mitochondrial | ATP + H+ + NMN => NAD+ + Diphosphate | mitochondria | 2.7.7.1, 2.7.7.18 | NMA1 [YLR328W] | -
NNATm: Nicotinate nucleotide adenylyltransferase  mitochondrial | ATP + H+ + Nicotinate D-ribonucleotide => Deamino-NAD+ + Diphosphate | mitochondria | 2.7.7.1, 2.7.7.18 | NMA1 [YLR328W] | -
PNP: Purine nucleoside phosphorylase | Phosphate + N Ribosylnicotinamide <=> H+ + Nicotinamide + Alpha-D-Ribose 1-phosphate | cytosol | 2.4.2, 2.4.2.1 | - | -
NNMT: Nicotinamide N methyltransferase | S-Adenosyl-L-methionine + Nicotinamide => 1 Methylnicotinamide + S-Adenosyl-L-homocysteine | cytosol | 2.1.1.1 | NNT1 [YLR285W] | -